Pentose phosphate pathway in Schizosaccharomyces pombe 972h-
Subsystem of No description (dengxiao01/model_contorl), a genome-scale metabolic model of Schizosaccharomyces pombe 972h-. It holds 5 reactions and 7 genes.
The model file names no subsystems; reactions are grouped by the subsystem or pathway that their identifiers have in BiGG, VMH, KEGG or MetaCyc, so a group may be only a fragment of its pathway.

1. mnxr100389, EC 1.1.1.351, 1.1.1.44
   CO2 + D-ribulose 5-phosphate + NADPH <=> NADP(+) + 6-phospho-D-gluconate  (generic compartment 1)
   Genes: gnd1

2. mnxr192434, EC 1.1.1.363, 1.1.1.47, 1.1.1.49
   6-phospho-D-glucono-1,5-lactone + H(+) + NADPH <=> D-glucose 6-phosphate + NADP(+)  (generic compartment 1)
   Genes: gcd1;zwf2;SPCC794.01c or SPOM_SPAC3C7.13C or zwf1;SPAC3A12.18;SPAC9.01

3. mnxr188641, EC 3.1.1.31
   6-phospho-D-glucono-1,5-lactone + H2O <=> H(+) + 6-phospho-D-gluconate  (generic compartment 1)
   Genes: pgl1

4. mnxr104083, EC 5.1.3.1
   D-ribulose 5-phosphate <=> D-xylulose 5-phosphate  (generic compartment 1)
   Genes: rpe1

5. mnxr112107, EC 2.2.1.2
   beta-D-fructose 6-phosphate + D-erythrose 4-phosphate <=> D-sedoheptulose 7-phosphate + D-glyceraldehyde 3-phosphate  (generic compartment 1)
   Genes: tal1;SPCC1020.06c